Cholesterol degradation in an organism or community that the file does not name
Subsystem of 1018 (emmaatlls/git_repository_emma), a genome-scale metabolic model of an organism or community that the file does not name. It holds 30 reactions and 13 genes.
The model file names no subsystems; reactions are grouped by the subsystem or pathway that their identifiers have in BiGG, VMH, KEGG or MetaCyc, so a group may be only a fragment of its pathway.

- Chsterol c + O2 => Cholest-4-en-3-one + Hydrogen peroxide in the cytosol. MNXR6103, encoded by ALHEKM_06060.
- Cholest-4-en-3-one + NADH + O2 => H+ + H2O + 26-Hydroxycholest-4-en-3-one + NAD+ in the cytosol. MNXR19061, encoded by ALHEKM_05331.
- 26-Hydroxycholest-4-en-3-one + NAD+ => H+ + NADH + 26-Oxocholest-4-en-3-one in the cytosol. CYP2, encoded by ALHEKM_05331.
- H+ + NADH + O2 + 26-Oxocholest-4-en-3-one => 26-Carboxycholest-4-en-3-one + H2O + NAD+ in the cytosol. CYP3, encoded by ALHEKM_05331.
- ATP + 26-Carboxycholest-4-en-3-one + CoA + 3 H+ => ADP + CoA-cholest-4-en-3-one C8 side chain + Phosphate in the cytosol. MNXR86378, no gene assigned.
- CoA-cholest-4-en-3-one C8 side chain + FAD => CoA-24-ene-cholest-4-en-3-one C8 side chain + FADH2 in the cytosol. MNXR87732, no gene assigned.
- CoA-24-ene-cholest-4-en-3-one C8 side chain + H2O <=> CoA-24-hydroxy-cholest-4-en-3-one C8 side chain in the cytosol. ECHA191, no gene assigned.
- CoA-24-hydroxy-cholest-4-en-3-one C8 side chain + NAD+ => H+ + NADH + CoA-24-one-cholest-4-en-3-one C8 side chain in the cytosol. FADB2, encoded by ALHEKM_05133.
- CoA + CoA-24-one-cholest-4-en-3-one C8 side chain => CoA-cholest-4-en-3-one C5 side chain + Propanoyl-CoA in the cytosol. MNXR76950, no gene assigned.
- CoA-cholest-4-en-3-one C5 side chain + FAD => CoA-22-ene-cholest-4-en-3-one C5 side chain + FADH2 in the cytosol. MNXR87732, no gene assigned.
- CoA-22-ene-cholest-4-en-3-one C5 side chain + H2O <=> CoA-22-hydroxy-cholest-4-en-3-one C5 side chain in the cytosol. ECHA192, no gene assigned.
- CoA-22-hydroxy-cholest-4-en-3-one C5 side chain + NAD+ => H+ + NADH + CoA-22-one-cholest-4-en-3-one C5 side chain in the cytosol. FADB3, encoded by ALHEKM_05133.
- CoA + CoA-22-one-cholest-4-en-3-one C5 side chain => Acetyl-CoA + CoA-cholest-4-en-3-one C3 side chain in the cytosol. MNXR22325, no gene assigned.
- CoA-cholest-4-en-3-one C3 side chain + FAD => CoA-20-ene-cholest-4-en-3-one C5 side chain + FADH2 in the cytosol. MNXR87738, no gene assigned.
- CoA-20-ene-cholest-4-en-3-one C5 side chain + H2O <=> CoA-20-hydroxy-cholest-4-en-3-one C5 side chain in the cytosol. ECHA193, no gene assigned.
- CoA-20-hydroxy-cholest-4-en-3-one C5 side chain => Androst-4-ene-3,17-dione + 4 H+ + Propanoyl-CoA in the cytosol. MNXR76960, encoded by ALHEKM_00888.
- Androst-4-ene-3,17-dione + NAD+ => Androsta-1,4-diene-3,17-dione + H+ + NADH in the cytosol. MNXR85993, encoded by ALHEKM_05307.
- Androsta-1,4-diene-3,17-dione + H+ + NADH + O2 => 9alpha-Hydroxyandrosta-1,4-diene-3,17-dione + H2O + NAD+ in the cytosol. R09860, no gene assigned.
- 9alpha-Hydroxyandrosta-1,4-diene-3,17-dione => Secophenol in the cytosol. MNXR19078, no gene assigned.
- Secophenol + Reduced FMN + O2 => 3,4-Dihydroxy-9,10-secoandrosta-1,3,5(10)-triene-9,17-dione + FMN C17H19N4O9P + H2O in the cytosol. MNXR75761, encoded by ALHEKM_02959 and ALHEKM_05367.
- 3,4-Dihydroxy-9,10-secoandrosta-1,3,5(10)-triene-9,17-dione + O2 => 9,10-disecoandrosta-1(10),2-dien-4-oate in the cytosol. R04597, no gene assigned.
- 9,10-disecoandrosta-1(10),2-dien-4-oate + H2O => (2Z,4Z)-2-Hydroxyhexa-2,4-dienoic acid + 3-[(3aS,4S,7aS)-7a-Methyl-1,5-dioxo-octahydro-1H-inden-4-yl]propanoic acid in the cytosol. MNXR76953, encoded by ALHEKM_05785.
- H2O + (2Z,4Z)-2-Hydroxyhexa-2,4-dienoic acid => 4-Hydroxy-2-oxohexanoic acid + H+ in the cytosol. R09960, encoded by ALHEKM_04730.
- ATP + CoA + 3 H+ + 3-[(3aS,4S,7aS)-7a-Methyl-1,5-dioxo-octahydro-1H-inden-4-yl]propanoic acid => AMP + 3-[(3aS,4S,7aS)-7a-Methyl-1,5-dioxo-octahydro-1H-inden-4-yl]propanoyl-CoA; + Diphosphate in the cytosol. MNXR22341, encoded by ALHEKM_01107 and ALHEKM_01108.
- H+ + 3-[(3aS,4S,7aS)-7a-Methyl-1,5-dioxo-octahydro-1H-inden-4-yl]propanoyl-CoA; + NADH => 5-hydroxy-3-[(3aS,4S,5R,7aS)-7a-methyl-1,5-dioxo-octahydro-1H-inden-4-yl]propanoyl-CoA + NAD+ in the cytosol. HIPB, no gene assigned.
- 5-hydroxy-3-[(3aS,4S,5R,7aS)-7a-methyl-1,5-dioxo-octahydro-1H-inden-4-yl]propanoyl-CoA + FAD + H+ => FADH2 + (2E)-3-[(3aS,4S,5R,7aS)-5-hydroxy-7a-methyl-1-oxo-octahydro-1H-inden-4-yl]prop-2-enoyl-CoA in the cytosol. MNXR87739, encoded by ALHEKM_05366.
- H2O + (2E)-3-[(3aS,4S,5R,7aS)-5-hydroxy-7a-methyl-1-oxo-octahydro-1H-inden-4-yl]prop-2-enoyl-CoA => 3-[(3aS,4S,5R,7aS)-5-hydroxy-7a-methyl-1-oxo-octahydro-1H-inden-4-yl]-3-hydroxypropanoyl-CoA in the cytosol. MNXR84970, no gene assigned.
- 3-[(3aS,4S,5R,7aS)-5-hydroxy-7a-methyl-1-oxo-octahydro-1H-inden-4-yl]-3-hydroxypropanoyl-CoA + NAD+ => H+ + 3-[(3aS,4S,5R,7aS)-5-hydroxy-7a-methyl-1-oxo-octahydro-1H-inden-4-yl]-3-oxopropanoyl-CoA + NADH in the cytosol. MNXR22345, no gene assigned.
- H2O + 3-[(3aS,4S,5R,7aS)-5-hydroxy-7a-methyl-1-oxo-octahydro-1H-inden-4-yl]-3-oxopropanoyl-CoA => Acetyl-CoA + 3-[(3aS,4S,5R,7aS)-5-hydroxy-7a-methyl-1-oxo-octahydro-1H-indene-4-carboxylate in the cytosol. HIAA, no gene assigned.
- Chsterol c + NAD+ => Cholest-4-en-3-one + H+ + NADH in the cytosol. MNXR19104, encoded by ALHEKM_07101.

Genes: ALHEKM_06060, ALHEKM_07101, ALHEKM_05331, ALHEKM_05133, ALHEKM_01107, ALHEKM_01108, ALHEKM_05366, ALHEKM_05785, ALHEKM_02959, ALHEKM_05367, ALHEKM_04730, ALHEKM_05307, ALHEKM_00888